MetaCyc:reactive oxygen species degradation in Arabidopsis thaliana
Subsystem of Model Exported from COBRA Toolbox (emilpaulitz/PCM), a genome-scale metabolic model of Arabidopsis thaliana. It holds 3 reactions and 3 genes.

1. superoxide:superoxide oxidoreductase (R00275), EC 1.15.1.1
   2 H+, proton + 2 Superoxide ⇌ O2, oxygen + Hydrogen peroxide  (chloroplast)
   Genes: LOC125190425 or LOC125215757

2. glutathione:hydrogen-peroxide oxidoreductase (R00274), EC 1.11.1.9
   Hydrogen peroxide + 2 Glutathione → 2 H2O, water + Glutathione disulfide  (chloroplast)
   Genes: GPX7 [At4g31870]
   Note: Imported from aragem model, gpr from Uniprot

3. hydrogen-peroxide:hydrogen-peroxide oxidoreductase (R00009), EC 1.11.1.21, 1.11.1.6
   2 Hydrogen peroxide → 2 H2O, water + O2, oxygen  (chloroplast)
   Note: Imported from aragem model, gpr from Uniprot